60133.73 (emmamglass/ProbioticsAndWomensHealth): Thiamine metabolism
Organism: Prevotella pallens
8 reactions and 15 genes.
The model file names no subsystems; reactions are grouped by the subsystem or pathway that their identifiers have in BiGG, VMH, KEGG or MetaCyc, so a group may be only a fragment of its pathway.
Gene identifiers with a prefix, such as peo:AS203_08770, appear to be sequence matches in KEGG and can belong to other species.

1. Hydroxymethylpyrimidine Kinase (Phosphorylating), EC 2.7.1.49
   Toxopyrimidine + ATP <-> ADP + H+ + 4-Amino-5-phosphomethyl-2-methylpyrimidine  (cytosol)
   Genes: peo:AS203_08770 or pfus:ADJ77_06950 or pit:PIN17_A0611 or pit:PIN17_A0736 or pdt:Prede_1751

2. Hydroxymethylpyrimidine Phosphokinase, EC 2.7.4.7
   4-Amino-5-phosphomethyl-2-methylpyrimidine + ATP <-> ADP + 4-Amino-2-methyl-5-diphosphomethylpyrimidine  (cytosol)
   Genes: peo:AS203_08770 or pfus:ADJ77_06950 or pit:PIN17_A0611 or pit:PIN17_A0736 or pdt:Prede_1751

3. Tmp-Ppase, EC 2.5.1.3
   4-Methyl-5--2-phosphoethyl-thiazole + 4-Amino-2-methyl-5-diphosphomethylpyrimidine + H+ <-> Thiamine phosphate + PPi  (cytosol)
   Genes: pit:PIN17_A0607 or pit:PIN17_A0610 or pit:PIN17_A1631

4. Rxnqt-4191.D, EC 3.1.3.-, 3.1.3.100, 3.1.3.2
   H2O + Thiamine phosphate -> Thiamin + Phosphate + H+  (cytosol)
   Genes: has:Halsa_1573 or pit:PIN17_A0065 or psuu:Psuf_007680 or llm:llmg_1854

5. Thiamine Pyrophosphokinase, EC 2.7.6.2
   ATP + Thiamin <-> AMP + TPP + H+  (cytosol)
   Genes: pit:PIN17_A1876

6. Thiamin Diphosphate Phosphohydrolase, EC 3.6.1.15
   TPP + H2O <-> Phosphate + H+ + Thiamine phosphate  (cytosol)
   Genes: has:Halsa_1573 or pit:PIN17_A0065 or psuu:Psuf_007680

7. ATP:thiamin-phosphate phosphotransferase, EC 2.7.4.16
   ATP + Thiamine phosphate -> ADP + TPP  (cytosol)
   Genes: pit:PIN17_A1801

8. 1-Deoxy-D-Xylulose-5-Phosphate Synthase, EC 2.2.1.7
   Pyruvate + H+ + Glyceraldehyde3-phosphate -> 1-deoxy-D-xylulose5-phosphate + CO2  (cytosol)
   Genes: pit:PIN17_A0425